29349.0 (lanl/friendlyNets): Porphyrin and chlorophyll metabolism
Organism: Alkalithermobacter paradoxus
23 reactions and 15 genes.
The model file names no subsystems; reactions are grouped by the subsystem or pathway that their identifiers have in BiGG, VMH, KEGG or MetaCyc, so a group may be only a fragment of its pathway.

1. ATP:cob(I)yrinic acid-a,c-diamide Cobeta-adenosyltransferase, EC 2.5.1.17
   Cob(I)yrinate diamide + ATP + H+ => Triphosphate + Adenosyl cobyrinate diamide  (cytosol)
   Genes: WP_079410155.1

2. adenosylcobyric acid synthase (glutamine-hydrolysing), EC 6.3.5.10
   4 H2O + 4 ATP + 4 L-Glutamine + Adenosyl cobyrinate diamide => 4 ADP + 4 Phosphate + 4 L-Glutamate + 4 H+ + Adenosylcobyric acid  (cytosol)
   Genes: WP_079413676.1

3. L-Glutamate:tRNA(Glu) ligase (AMP-forming), EC 6.1.1.17, 6.1.1.24
   tRNA-Glu + ATP + L-Glutamate => L-Glutamyl-tRNA-Glu + PPi + AMP + H+  (cytosol)
   Genes: WP_079413410.1 or WP_079413410.1

4. L-glutamate-semialdehyde: NADP+ oxidoreductase(L-glutamyl-tRNA(Glu)-forming), EC 1.2.1.70
   NADPH + H+ + L-Glutamyl-tRNA-Glu <=> NADP + L-Glutamate1-semialdehyde + tRNA-Glu  (cytosol)
   Genes: WP_079412026.1

5. (S)-4-Amino-5-oxopentanoate 4,5-aminomutase, EC 5.4.3.8
   5-Aminolevulinate <=> L-Glutamate1-semialdehyde  (cytosol)
   Genes: WP_079412017.1

6. adenosylcobyric acid:(R)-1-aminopropan-2-yl phosphate ligase, EC 6.3.1.10
   (R)-1-Aminopropan-2-yl phosphate + Adenosylcobyric acid + ATP => Adenosyl cobinamide phosphate + ADP + Phosphate + H+  (cytosol)
   Genes: WP_079412035.1

7. Adenosyl cobinamide phosphate guanyltransferase, EC 2.7.7.62
   GTP + Adenosyl cobinamide phosphate => Adenosylcobinamide-GDP + PPi + H+  (cytosol)
   Genes: WP_079411739.1

8. Adenosylcobalamin 5'-phosphate synthase, EC 2.7.8.26
   alpha-Ribazole + Adenosylcobinamide-GDP <=> Calomide + H+ + GMP  (cytosol)
   Genes: WP_079411737.1

9. adenosylcobyric acid:(R)-1-aminopropan-2-ol ligase (ADP-forming), EC 6.3.1.10
   1-Aminopropan-2-ol + ATP + Adenosylcobyric acid => ADP + Phosphate + H+ + Adenosyl cobinamide  (cytosol)
   Genes: WP_079412035.1

10. Adenosyl cobinamide kinase, EC 2.7.1.156
   Adenosyl cobinamide + ATP => ADP + H+ + Adenosyl cobinamide phosphate  (cytosol)
   Genes: WP_079411739.1

11. rxn04413, EC 2.7.1.156
   GTP + Adenosyl cobinamide => GDP + H+ + Adenosyl cobinamide phosphate  (cytosol)
   Genes: WP_079411739.1

12. 5-aminolevulinate hydro-lyase (adding 5-aminolevulinate and cyclizing; porphobilinogen-forming), EC 4.2.1.24
   2 5-Aminolevulinate => 2 H2O + H+ + Porphobilinogen  (cytosol)
   Genes: WP_079412019.1

13. porphobilinogen:(4-[2-carboxyethyl]-3-[carboxymethyl]pyrrol-2-yl)methyltransferase (hydrolysing), EC 2.5.1.61, 4.3.1.8
   4 Porphobilinogen + H2O => Hydroxymethylbilane + 4 NH3  (cytosol)
   Genes: WP_079412022.1

14. Hydroxymethylbilane hydro-lyase(cyclizing), EC 4.2.1.75
   Hydroxymethylbilane <=> UroporphyrinogenIII + H2O  (cytosol)
   Genes: WP_079412020.1

15. ATP:cobinamide Cobeta-adenosyltransferase, EC 2.5.1.17
   Cobinamide + ATP + H+ => Triphosphate + Adenosyl cobinamide  (cytosol)
   Genes: WP_079410155.1

16. ATP:cob(I)alamin Co-beta-adenosyltransferase, EC 2.5.1.17
   ATP + Cbl => Calomide + Triphosphate  (cytosol)
   Genes: WP_079410155.1

17. ATP:L-threonine O-phosphotransferase, EC 2.7.1.-, 2.7.1.177
   ATP + L-Threonine => ADP + H+ + L-Threonine phosphate  (cytosol)
   Genes: WP_079412030.1

18. L-threonine-O-3-phosphate carboxy-lyase, EC 4.1.1.81
   L-Threonine phosphate + H+ => CO2 + (R)-1-Aminopropan-2-yl phosphate  (cytosol)
   Genes: WP_079412032.1

19. Nicotinate-nucleotide:dimethylbenzimidazole phospho-D-ribosyltransferase, EC 2.4.2.21
   Dimethylbenzimidazole + Nicotinate ribonucleotide <=> H+ + Niacin + alpha-Ribazole 5'-phosphate  (cytosol)
   Genes: WP_079412075.1

20. alpha-ribazole 5-phosphate phosphatase, EC 3.1.3.73
   alpha-Ribazole 5'-phosphate + H2O => alpha-Ribazole + Phosphate  (cytosol)
   Genes: WP_158080464.1

21. S-Adenosyl-L-methionine:uroporphyrin-III C-methyltransferase, EC 1.3.1.76
   NAD + Precorrin 2 => Sirohydrochlorin + NADH + 2 H+  (cytosol)

22. S-Adenosyl-L-methionine:uroporphyrin-III C-methyltransferase, EC 4.99.1.4
   Sirohydrochlorin + Fe2+ => 2 H+ + Siroheme  (cytosol)

23. 7(1)-hydroxychlorophyll-a:NAD+ oxidoreductase, EC 1.1.1.294
   NAD + 7(1)-Hydroxychlorophyll a => NADH + H+ + Chlorophyll b  (cytosol)